One subsystem of Path2Models BMID000000140713, a genome-scale metabolic model of Desulfovibrio desulfuricans (strain ATCC 27774 / DSM 6949): 14 reactions and 12 genes.
The model assigns no subsystems; reactions are grouped by the KEGG pathway of their KEGG reaction, so a group may be only a fragment of its pathway. Arrows are two-way because the pipeline did not curate directions.

1. L-Glutamate:ammonia ligase (ADP-forming), EC 6.3.1.2
   H(+) + L-glutamine zwitterion + ADP + phosphate <-> NH4(+) + ATP + L-glutamate  (intracellular)
   Genes: Ddes_1149 or Ddes_1593 or Ddes_0048
   KEGG R00253

2. L-Glutamate:NADP+ oxidoreductase (transaminating), EC 1.4.1.13
   H(+) + 2-oxoglutarate + L-glutamine zwitterion + NADPH <-> NADP(+) + 2 L-glutamate  (intracellular)
   Genes: Ddes_1156 or Ddes_1984 or Ddes_1152 or Ddes_2089 or Ddes_2245 or Ddes_2055
   KEGG R00114

3. L-glutamate:NAD+ oxidoreductase (transaminating), EC 1.4.1.14
   H(+) + NADH(2-) + 2-oxoglutarate + L-glutamine zwitterion <-> NAD(+) + 2 L-glutamate  (intracellular)
   Genes: Ddes_1156 or Ddes_1984 or Ddes_1152 or Ddes_2089 or Ddes_2245 or Ddes_2055
   KEGG R00093

4. L-Glutamate:NADP+ oxidoreductase (deaminating), EC 1.4.1.13, 1.4.1.2, 1.4.1.3, 1.4.1.4
   H2O + NADP(+) + L-glutamate <-> H(+) + NH4(+) + 2-oxoglutarate + NADPH  (intracellular)
   Genes: Ddes_1152 or Ddes_1156 or Ddes_1984 or Ddes_2089 or Ddes_2245
   KEGG R00248

5. L-glutamate:NAD+ oxidoreductase (deaminating), EC 1.4.1.2, 1.4.1.3, 1.4.1.4
   H2O + NAD(+) + L-glutamate <-> H(+) + NADH(2-) + NH4(+) + 2-oxoglutarate  (intracellular)
   Genes: Ddes_1152 or Ddes_1156 or Ddes_1984 or Ddes_2089 or Ddes_2245
   KEGG R00243

6. nitrite:NAD+ oxidoreductase, EC 1.17.3.2, 1.7.1.1, 1.7.1.2
   H(+) + NADH(2-) + nitrate <-> nitrite + H2O + NAD(+)  (intracellular)
   Genes: Ddes_0616
   KEGG R00794

7. NIRBD-RXN.c, EC 1.6.6.-, 1.7.1.4
   5 H(+) + 3 NADH(2-) + nitrite <-> NH4(+) + 2 H2O + 3 NAD(+)  (intracellular)
   Genes: Ddes_0081
   KEGG R00787

8. ammonia:ferricytochrome-c oxidoreductase, EC 1.7.2.2
   6 H(+) + nitrite + 6 ferrocytochrome c <-> NH4(+) + 2 H2O + 6 ferricytochrome c  (intracellular)
   Genes: Ddes_0081
   KEGG R05712

9. Nitrite reductase (NAD(P)H), EC 1.7.1.4
   5 H(+) + nitrite + 3 NADPH <-> NH4(+) + 2 H2O + 3 NADP(+)  (intracellular)
   Genes: Ddes_0081
   KEGG R00789

10. nitrite:NADP+ oxidoreductase, EC 1.7.1.1, 1.7.1.2, 1.7.1.3
   H(+) + nitrate + NADPH <-> nitrite + H2O + NADP(+)  (intracellular)
   Genes: Ddes_0616
   KEGG R00796

11. nitrite:acceptor oxidoreductase, EC 1.7.99.4
   nitrite + H2O + an oxidized electron acceptor <-> nitrate + AH2  (intracellular)
   Genes: Ddes_0616
   KEGG R00798

12. nitrite:ferredoxin oxidoreductase, EC 1.7.7.2
   nitrite + 2 oxidized ferredoxin + H2O <-> 2 reduced ferredoxin + nitrate  (intracellular)
   Genes: Ddes_0616
   KEGG R00791

13. Ammonia:ferredoxin oxidoreductase, EC 1.7.7.1
   7 H(+) + nitrite + 6 reduced ferredoxin <-> NH4(+) + 6 oxidized ferredoxin + 2 H2O  (intracellular)
   Genes: Ddes_0081
   KEGG R00790

14. carbonate hydro-lyase (carbon-dioxide-forming), EC 1.6.5.4, 4.2.1.1
   H(+) + bicarbonate <-> CO(2) + H2O  (intracellular)
   Genes: Ddes_2037
   KEGG R00132, R10092

Subsystem: Nitrogen metabolism